KBase model GCF_000576555.1: Oxidative Phosphorylation
Organism: Hymenobacter swuensis DY53
4 reactions and 4 genes.
The model file names no subsystems; reactions are grouped by the subsystem or pathway that their identifiers have in BiGG, VMH, KEGG or MetaCyc, so a group may be only a fragment of its pathway.

reaction | equation | compartment | EC | gene rule | PMID
rxn10126_c0: succinate dehyrdogenase | FADH2 + Ubiquinone-8 -> FAD + H+ + Ubiquinol-8 | cytosol | - | HSW_RS07280 and HSW_RS07285 | -
rxn08976_c0: quinone reductase | NADH + H+ + 2-Demethylmenaquinone 8 -> NAD + 2-Demethylmenaquinol 8 | cytosol | 1.6.5.2, 1.6.5.3 | HSW_RS04150 | -
rxn08971_c0: NADH dehydrogenase (menaquinone-8 & 0 protons) | NADH + H+ + Menaquinone 8 -> NAD + Menaquinol 8 | cytosol | 1.6.5.3 | HSW_RS04150 | -
rxn10806_c0: cytochrome oxidase bd (menaquinol-8: 2 protons) | 0.5 O2 [cytosol] + 2 H+ [cytosol] + Menaquinol 8 [cytosol] -> H2O [cytosol] + 2 H+ [extracellular space] + Menaquinone 8 [cytosol] | several | - | HSW_RS07290 | -

Genes: HSW_RS07280, HSW_RS07285, HSW_RS04150, HSW_RS07290